One subsystem of output (mishakula-group/BioEMMA_article), a genome-scale metabolic model of an organism or community that the file does not name: 8 reactions and 10 genes.

reaction | equation | compartment | EC | gene rule | PMID
4-hydroxybenzaldehyde:NAD+ oxidoreductase | H2O + NAD + p-Hydroxybenzaldehyde <-> 2 H+ + NADH + 4-Hydroxybenzoate | cytosol | 1.2.1.64 | GJPNBCKF_00715 or GJPNBCKF_02933 or GJPNBCKF_03039 or GJPNBCKF_03333 or GJPNBCKF_03409 or GJPNBCKF_03979 or GJPNBCKF_04011 or GJPNBCKF_04182 | -
Benzaldehyde:NAD+ oxidoreductase | H2O + NAD + Benzaldehyde <-> 2 H+ + NADH + Benzoate | cytosol | 1.2.1.29 | GJPNBCKF_00715 or GJPNBCKF_02933 or GJPNBCKF_03039 or GJPNBCKF_03333 or GJPNBCKF_03409 or GJPNBCKF_03979 or GJPNBCKF_04011 or GJPNBCKF_04182 | -
Phenylethylalcohol:NAD+ oxidoreductase | NAD + 2-phenylethanol <-> H+ + NADH + alpha-Tolualdehyde | cytosol | 1.1.1.1 | GJPNBCKF_01519 or GJPNBCKF_03868 | -
4-Hydroxyphenylethanol:NAD+ oxidoreductase | NAD + Tyrosol <-> H+ + NADH + 4-Hydroxyphenylacetaldehyde | cytosol | 1.1.1.1 | GJPNBCKF_01519 or GJPNBCKF_03868 | -
p-Methylbenzaldehyde:NADP+ oxidoreductase | H2O + NADP + p-Tolualdehyde <-> 2 H+ + NADPH + Toluate | cytosol | 1.2.1.28 | GJPNBCKF_00715 or GJPNBCKF_02933 or GJPNBCKF_03039 or GJPNBCKF_03333 or GJPNBCKF_03409 or GJPNBCKF_04011 or GJPNBCKF_04182 | -
rxn03934 | H2O + NADP + o-Tolualdehyde <-> 2 H+ + NADPH + o-Toluate | cytosol | 1.2.1.28 | GJPNBCKF_00715 or GJPNBCKF_02933 or GJPNBCKF_03039 or GJPNBCKF_03333 or GJPNBCKF_03409 or GJPNBCKF_04011 or GJPNBCKF_04182 | -
rxn03935 | H2O + NADP + m-Tolualdehyde <-> 2 H+ + NADPH + m-toluate | cytosol | 1.2.1.28 | GJPNBCKF_00715 or GJPNBCKF_02933 or GJPNBCKF_03039 or GJPNBCKF_03333 or GJPNBCKF_03409 or GJPNBCKF_04011 or GJPNBCKF_04182 | -
3-hydroxybenzaldehyde:NAD+ oxidoreductase | H2O + NAD + 3-Hydroxybenzaldehyde <-> 2 H+ + NADH + 3-Hydroxybenzoate | cytosol | 1.2.1.64 | GJPNBCKF_00715 or GJPNBCKF_02933 or GJPNBCKF_03039 or GJPNBCKF_03333 or GJPNBCKF_03409 or GJPNBCKF_03979 or GJPNBCKF_04011 or GJPNBCKF_04182 | -

Subsystem: toluene degradation to benzoate